pyridine nucleotide cycling (plants) in an organism or community that the file does not name
Subsystem of filtered-Reactions.tbl (DriesClose/Validation-PaRMMoSaHN), a genome-scale metabolic model of an organism or community that the file does not name. It holds 22 reactions and 5 genes.

1. ATP:nicotinamide-nucleotide adenylyltransferase, EC 2.7.7.18
   ATP + Nicotinamide ribonucleotide <-> PPi + NAD  (cytosol)
   Genes: EGBHEG_25400

2. Adenosine 5'-monophosphate phosphohydrolase, EC 3.1.3.5
   H2O + AMP -> Phosphate + Adenosine  (cytosol)
   Genes: EGBHEG_18525

3. Cytidine-5'-monophosphate phosphohydrolase, EC 3.1.3.5
   H2O + CMP -> Phosphate + Cytidine  (cytosol)
   Genes: EGBHEG_18525

4. Uridine 5'-monophosphate phosphohydrolase, EC 3.1.3.5
   H2O + UMP -> Phosphate + Uridine  (cytosol)
   Genes: EGBHEG_18525

5. Inosine 5'-monophosphate phosphohydrolase, EC 3.1.3.5
   H2O + IMP -> Phosphate + Inosine  (cytosol)
   Genes: EGBHEG_18525

6. Guanosine 5'-monophosphate phosphohydrolase, EC 3.1.3.5
   H2O + GMP -> Phosphate + Guanosine  (cytosol)
   Genes: EGBHEG_18525

7. Nicotinamide amidohydrolase, EC 3.5.1.19
   H2O + Nicotinamide -> NH3 + Niacin  (cytosol)
   Genes: EGBHEG_01880

8. Nicotinate D-ribonucleotide:diphosphate phosphoribosyltransferase, EC 6.3.4.21, 2.4.2.11
   PRPP + Niacin -> PPi + Nicotinate ribonucleotide  (cytosol)
   Genes: EGBHEG_20395

9. ATP:nicotinamide-nucleotide adenylyltransferase, EC 2.7.7.18
   ATP + Nicotinate ribonucleotide <-> PPi + Deamido-NAD  (cytosol)
   Genes: EGBHEG_25400

10. deamido-NAD+:ammonia ligase (AMP-forming), EC 6.3.5.1
   NH3 + ATP + Deamido-NAD -> PPi + 2 H+ + NAD + AMP  (cytosol)
   Genes: EGBHEG_18740

11. Deamido-NAD+:L-glutamine amido-ligase (AMP-forming), EC 6.3.5.1
   H2O + ATP + L-Glutamine + Deamido-NAD -> PPi + 2 H+ + NAD + L-Glutamate + AMP  (cytosol)
   Genes: EGBHEG_18740

12. Nicotinate D-ribonucleotide phosphohydrolase, EC 3.1.3.5
   H2O + Nicotinate ribonucleotide -> Phosphate + Nicotinate D-ribonucleoside  (cytosol)
   Genes: EGBHEG_18525

13. nicotinic acid mononucleotide pyrophosphorylase, EC 6.3.4.21, 2.4.2.11
   H2O + ATP + PRPP + Niacin -> PPi + Phosphate + H+ + ADP + Nicotinate ribonucleotide  (cytosol)
   Genes: EGBHEG_20395

14. Thymidylate 5'-phosphohydrolase, EC 3.1.3.5
   H2O + dTMP -> Phosphate + Thymidine  (cytosol)
   Genes: EGBHEG_18525

15. 2'-Deoxycytidine 5'-monophosphate phosphohydrolase, EC 3.1.3.5
   H2O + dCMP -> Phosphate + Deoxycytidine  (cytosol)
   Genes: EGBHEG_18525

16. 2'-Deoxyguanosine 5'-monophosphate phosphohydrolase, EC 3.1.3.5
   H2O + dGMP -> Phosphate + Deoxyguanosine  (cytosol)
   Genes: EGBHEG_18525

17. 2'-Deoxyadenosine 5'-monophosphate phosphohydrolase, EC 3.1.3.5
   H2O + dAMP -> Phosphate + Deoxyadenosine  (cytosol)
   Genes: EGBHEG_18525

18. 2'-Deoxyuridine 5'-monophosphate phosphohydrolase, EC 3.1.3.5
   H2O + dUMP -> Phosphate + Deoxyuridine  (cytosol)
   Genes: EGBHEG_18525

19. Nicotinamide ribonucleotide phosphohydrolase, EC 3.1.3.5
   H2O + Nicotinamide ribonucleotide -> Phosphate + N-Ribosylnicotinamide  (cytosol)
   Genes: EGBHEG_18525

20. Xanthosine 5'-phosphate phosphohydrolase, EC 3.1.3.5
   H2O + XMP -> Phosphate + Xanthosine  (cytosol)
   Genes: EGBHEG_18525

21. 5'-ribonucleotide phosphohydrolase, EC 3.1.3.5
   H2O + 5'-Ribonucleotide -> Phosphate + H+ + Ribonucleoside  (cytosol)
   Genes: EGBHEG_18525

22. 5'-nucleotidase (dIMP), EC 3.1.3.5
   H2O + dIMP -> Phosphate + Deoxyinosine  (cytosol)
   Genes: EGBHEG_18525